A KEGG organism pathway
Organism: Buchnera aphidicola JF99 (Acyrthosiphon pisum) (Prokaryotes > Bacteria > Enterobacteria > Buchnera)
Derived from the reference map by orthology, which does not show that the pathway is active here.

Reactions:
- Dihydropteroate => Dihydrofolate. ATP + Dihydropteroate + L-Glutamate <=> ADP + Orthophosphate + Dihydrofolate (R02237, EC 6.3.2.12, 6.3.2.17). Catalysed by dihydrofolate synthase / folylpolyglutamate synthase: CWS_00870.
- Dihydrofolate <=> Tetrahydrofolate. Tetrahydrofolate + NAD+ <=> Dihydrofolate + NADH + H+ (R00936, EC 1.5.1.3). Catalysed by dihydrofolate reductase: CWS_00750.
- Dihydrofolate <=> Tetrahydrofolate. Tetrahydrofolate + NADP+ <=> Dihydrofolate + NADPH + H+ (R00939, EC 1.5.1.3). Catalysed by dihydrofolate reductase: CWS_00750.
- GTP => 2,5-Diamino-6-(5-phospho-D-ribosylamino)pyrimidin-4(3H)-one. GTP + 4 H2O <=> Formate + 2,5-Diamino-6-(5-phospho-D-ribosylamino)pyrimidin-4(3H)-one + 2 Orthophosphate (R00425, EC 3.5.4.25). Catalysed by GTP cyclohydrolase II: ribA (CWS_01410).
- Dihydrofolate <=> Folate. Dihydrofolate + NAD+ <=> Folate + NADH + H+ (R02235, EC 1.5.1.3). Catalysed by dihydrofolate reductase: CWS_00750.
- Folate => Tetrahydrofolate. Tetrahydrofolate + 2 NAD+ <=> Folate + 2 NADH + 2 H+ (R00937, EC 1.5.1.3). Catalysed by dihydrofolate reductase: CWS_00750.
- Tetrahydrofolate <=> THF-L-glutamate. ATP + Tetrahydrofolate + L-Glutamate <=> ADP + Orthophosphate + THF-L-glutamate (R00942, EC 6.3.2.17). Catalysed by dihydrofolate synthase / folylpolyglutamate synthase: CWS_00870.
- Folate => Tetrahydrofolate. Tetrahydrofolate + 2 NADP+ <=> Folate + 2 NADPH + 2 H+ (R00940, EC 1.5.1.3). Catalysed by dihydrofolate reductase: CWS_00750.
- Dihydrofolate <=> Folate. Dihydrofolate + NADP+ <=> Folate + NADPH + H+ (R02236, EC 1.5.1.3). Catalysed by dihydrofolate reductase: CWS_00750.
- 7,8-Dihydrobiopterin => Tetrahydrobiopterin. Tetrahydrobiopterin + NADP+ <=> 7,8-Dihydrobiopterin + NADPH + H+ (R11765, EC 1.5.1.3). Catalysed by dihydrofolate reductase: CWS_00750.
- THF-polyglutamate <=> THF-polyglutamate. ATP + THF-polyglutamate(n) + L-Glutamate <=> ADP + Orthophosphate + THF-polyglutamate(n+1) (R04241, EC 6.3.2.17). Catalysed by dihydrofolate synthase / folylpolyglutamate synthase: CWS_00870.

The pathway described above: Folate biosynthesis - Buchnera aphidicola JF99 (Acyrthosiphon pisum)
KEGG pathway bajc00790
Class: Metabolism > Metabolism of cofactors and vitamins
